One subsystem of 871325.0 (lanl/friendlyNets), a genome-scale metabolic model of Bacteroides faecichinchillae: 3 reactions and 2 genes.
The model file names no subsystems; reactions are grouped by the subsystem or pathway that their identifiers have in BiGG, VMH, KEGG or MetaCyc, so a group may be only a fragment of its pathway.

1. carbonate hydro-lyase (carbon-dioxide-forming), EC 4.2.1.1
   H+ + H2CO3 <=> H2O + CO2  (cytosol)
   Genes: SHF29378.1

2. ammonia:ferricytochrome-c oxidoreductase, EC 1.7.2.2
   6 Cytochrome c3+ + 2 H2O + NH3 <=> Nitrite + 6 Cytochrome c2+ + 8 H+  (cytosol)
   Genes: SHE99819.1

3. carbamate hydro-lyase, EC 3.5.1.110, 4.2.1.104
   Carbamate + 2 H+ => CO2 + NH3  (cytosol)

Genes: SHF29378.1, SHE99819.1

Subsystem: Nitrogen metabolism